One subsystem of filtered-Reactions.tbl (DriesClose/Validation-PaRMMoSaHN), a genome-scale metabolic model of an organism or community that the file does not name: 17 reactions and 5 genes.

1. Ethanol:NAD+ oxidoreductase, EC 1.1.1.1
   NAD + Ethanol ⇌ H+ + NADH + Acetaldehyde  (cytosol)
   Genes: KDHFCO_12640

2. Glycerol:NAD+ oxidoreductase, EC 1.1.1.1
   NAD + Glycerol ⇌ H+ + NADH + D-Glyceraldehyde  (cytosol)
   Genes: KDHFCO_01455 or KDHFCO_01865 or KDHFCO_06540 or KDHFCO_10675 or KDHFCO_12640

3. Retinol:NAD+ oxidoreductase, EC 1.1.1.1
   NAD + Retinol ⇌ H+ + NADH + Retinal  (cytosol)
   Genes: KDHFCO_12640

4. Propane-1,3-diol:NAD+ 1-oxidoreductase, EC 1.1.1.1
   H+ + NADH + Propanal ⇌ NAD + Optal  (cytosol)
   Genes: KDHFCO_12640

5. Phenylethylalcohol:NAD+ oxidoreductase, EC 1.1.1.1
   NAD + 2-phenylethanol ⇌ H+ + NADH + alpha-Tolualdehyde  (cytosol)
   Genes: KDHFCO_12640

6. 4-Hydroxyphenylethanol:NAD+ oxidoreductase, EC 1.1.1.1
   NAD + Tyrosol ⇌ H+ + NADH + 4-Hydroxyphenylacetaldehyde  (cytosol)
   Genes: KDHFCO_12640

7. rxn03282, EC 1.1.1.1
   NAD + 5beta-Cholestane-3alpha,7alpha,26-triol ⇌ H+ + NADH + 3alpha,7alpha-Dihydroxy-5beta-cholestan-26-al  (cytosol)
   Genes: KDHFCO_12640

8. 3,4-Dihydroxyphenylethyleneglycol:NAD+ oxidoreductase, EC 1.1.1.1
   NAD + 3,4-Dihydroxyphenylethyleneglycol ⇌ H+ + NADH + 3,4-Dihydroxymandelaldehyde  (cytosol)
   Genes: KDHFCO_12640

9. 3-Methylbutanol:NAD(P) oxidoreductase, EC 1.1.1.1
   NAD + Isoamyl alcohol ⇌ H+ + NADH + 3-Methylbutanal  (cytosol)
   Genes: KDHFCO_12640

10. 1-hydroxymethylnaphthalene:NAD+ oxidoreductase, EC 1.1.1.1
   NAD + 1-Naphthalenemethanol ⇌ H+ + NADH + 1-Naphthaldehyde  (cytosol)
   Genes: KDHFCO_12640

11. (2-naphthyl)methanol:NAD+ oxidoreductase, EC 1.1.1.1
   NAD + (2-Naphthyl)methanol ⇌ H+ + NADH + 2-Naphthaldehyde  (cytosol)
   Genes: KDHFCO_12640

12. Trichloroethanol:NAD+ oxidoreductase, EC 1.1.1.1
   H+ + NADH + Chloral hydrate → H2O + NAD + Trichloroethanol  (cytosol)
   Genes: KDHFCO_12640

13. alcophosphamide:NAD+ oxidoreductase, EC 1.1.1.1
   H+ + NADH + Aldophosphamide ⇌ NAD + Alcophosphamide  (cytosol)
   Genes: KDHFCO_12640

14. 2-phenyl-1,3-propanediol monocarbamate:NAD+ oxidoreductase, EC 1.1.1.1
   NAD + 2-Phenyl-1,3-propanediol monocarbamate ⇌ H+ + NADH + 3-Carbamoyl-2-phenylpropionaldehyde  (cytosol)
   Genes: KDHFCO_12640

15. 4-hydroxy-5-phenyltetrahydro-1,3-oxazin-2-one:NAD+ oxidoreductase, EC 1.1.1.1
   NAD + 4-Hydroxy-5-phenyltetrahydro-1,3-oxazin-2-one ⇌ H+ + NADH + 5-Phenyl-1,3-oxazinane-2,4-dione  (cytosol)
   Genes: KDHFCO_12640

16. trans-3-Chloro-2-propene-1-ol:NAD+ oxidoreductase, EC 1.1.1.1
   NAD + trans-3-Chloro-2-propene-1-ol ⇌ H+ + NADH + 3-Chloroallyl aldehyde  (cytosol)
   Genes: KDHFCO_12640

17. cis-3-Chloro-2-propene-1-ol:NAD+ oxidoreductase, EC 1.1.1.1
   NAD + cis-3-Chloro-2-propene-1-ol ⇌ H+ + NADH + cis-3-Chloroallyl aldehyde  (cytosol)
   Genes: KDHFCO_12640

Genes: KDHFCO_12640, KDHFCO_01455, KDHFCO_01865, KDHFCO_06540, KDHFCO_10675

Subsystem: ethanol degradation II